One subsystem of PlantCoreMetabolism v1.3.0 (Toepfer-Lab/Metabolic_Plasticity_C4), a genome-scale metabolic model of an organism or community that the file does not name: 4 reactions.

1. MANNPISOM-RXN:Mannose-6-phosphate isomerase, EC 5.3.1.8
   FRUCTOSE-6P ⇌ MANNOSE-6P  (cytoplasm)

2. 2.7.7.13-RXN:Mannose-1-phosphate guanylyltransferase
   H+ + MANNOSE-1P + GTP → GDP-MANNOSE + PPi  (cytoplasm)

3. GLUC1PURIDYLTRANS-RXN:UTP--glucose-1-phosphate uridylyltransferase, EC 2.7.7.9
   0.85 H+ + GLC-1-P + UTP ⇌ UDP_GLUCOSE + PPi  (cytoplasm)

4. UGD-RXN:NIL, EC 1.1.1.22
   2 NAD + UDP_GLUCOSE + H2O → 3 H+ + 2 NADH + UDP-GLUCURONATE  (cytoplasm)

Subsystem: colanicacidbuildingblocksbiosynthesis